A KEGG organism pathway
Organism: Listeria monocytogenes HCC23 (serotype 4a) (Prokaryotes > Bacteria > Bacilli > Listeria)
Derived from the reference map by orthology, which does not show that the pathway is active here.

Reaction sequence 1
1) L-Glutamate => L-Glutamyl 5-phosphate. ATP + L-Glutamate <=> ADP + L-Glutamyl 5-phosphate (R00239, EC 2.7.2.11). Catalysed by glutamate 5-kinase: proB (LMHCC_1313).
2) L-Glutamyl 5-phosphate => L-Glutamate 5-semialdehyde. L-Glutamate 5-semialdehyde + Orthophosphate + NADP+ <=> L-Glutamyl 5-phosphate + NADPH + H+ (R03313, EC 1.2.1.41). Catalysed by glutamate-5-semialdehyde dehydrogenase: proA (LMHCC_1314).
3) L-Glutamate 5-semialdehyde <=> (S)-1-Pyrroline-5-carboxylate. L-Glutamate 5-semialdehyde <=> (S)-1-Pyrroline-5-carboxylate + H2O (R03314). Non-enzymatic.
4) (S)-1-Pyrroline-5-carboxylate <=> L-Proline. L-Proline + NADP+ <=> (S)-1-Pyrroline-5-carboxylate + NADPH + H+ (R01251, EC 1.5.1.2). Catalysed by pyrroline-5-carboxylate reductase: proC (LMHCC_2240), LMHCC_1182.

Further reactions
(S)-1-Pyrroline-5-carboxylate <=> L-Proline. L-Proline + NAD+ <=> (S)-1-Pyrroline-5-carboxylate + NADH + H+ (R01248, EC 1.5.1.2). Catalysed by pyrroline-5-carboxylate reductase: proC, LMHCC_1182.
4-Guanidinobutanamide => 4-Guanidinobutanoate. 4-Guanidinobutanamide + H2O <=> 4-Guanidinobutanoate + Ammonia (R03180, EC 3.5.1.4). Catalysed by amidase: LMHCC_2931.
Putrescine => N-Acetylputrescine. Acetyl-CoA + Putrescine <=> CoA + N-Acetylputrescine (R01154, EC 2.3.1.57). Catalysed by diamine N-acetyltransferase: LMHCC_0198, speG (LMHCC_2655).
Creatinine <=> Creatine. Creatinine + H2O <=> Creatine (R01884, EC 3.5.2.10). Catalysed by creatinine amidohydrolase: LMHCC_2887.
L-1-Pyrroline-3-hydroxy-5-carboxylate => Hydroxyproline. Hydroxyproline + NAD+ <=> L-1-Pyrroline-3-hydroxy-5-carboxylate + NADH + H+ (R03291, EC 1.5.1.2). Catalysed by pyrroline-5-carboxylate reductase: proC, LMHCC_1182.
L-1-Pyrroline-3-hydroxy-5-carboxylate => Hydroxyproline. Hydroxyproline + NADP+ <=> L-1-Pyrroline-3-hydroxy-5-carboxylate + NADPH + H+ (R03293, EC 1.5.1.2). Catalysed by pyrroline-5-carboxylate reductase: proC, LMHCC_1182.
L-erythro-4-Hydroxyglutamate => (4R)-4-Hydroxy-2-oxoglutarate. L-erythro-4-Hydroxyglutamate + 2-Oxoglutarate <=> (4R)-4-Hydroxy-2-oxoglutarate + L-Glutamate (R05052, EC 2.6.1.1). Catalysed by aspartate aminotransferase: LMHCC_0660.
L-erythro-4-Hydroxyglutamate => (4R)-4-Hydroxy-2-oxoglutarate. D-Aspartate + (4R)-4-Hydroxy-2-oxoglutarate <=> Oxaloacetate + L-erythro-4-Hydroxyglutamate (R05053, EC 2.6.1.21). Catalysed by D-alanine transaminase: dat (LMHCC_0944).

This pathway is Arginine and proline metabolism - Listeria monocytogenes HCC23 (serotype 4a).
KEGG pathway lmh00330
Class: Metabolism > Amino acid metabolism

Modules complete in this genome
Proline biosynthesis, glutamate => proline (M00015)
